Butanoate metabolism in an organism or community that the file does not name
Subsystem of SRR9220393.asm1 (Gibbons-Lab/2021_microbiome_course_data), a genome-scale metabolic model of an organism or community that the file does not name. It holds 16 reactions and 21 genes.
The model file names no subsystems; reactions are grouped by the subsystem or pathway that their identifiers have in BiGG, VMH, KEGG or MetaCyc, so a group may be only a fragment of its pathway.

1. Alcohol dehydrogenase (butanol) NADP depnedent, EC 1.1.1.-, 1.1.1.1, 1.1.1.188, 1.1.1.2, 1.1.1.21
   Butanol + NADP+ → Butanal + H+ + NADPH  (cytosol)
   Genes: k141_92_14

2. Butanol synthase, EC 1.1.1.-
   Butanal + H+ + NADH ⇌ 1-Butanol + NAD+  (cytosol)
   Genes: k141_106_3 or k141_13_5 or k141_210_78 or k141_218_39 or k141_37_1 or k141_92_14

3. Butanol synthase (NADPH), EC 1.1.1.-, 1.1.1.1, 1.1.1.188, 1.1.1.2, 1.1.1.21
   Butanal + H+ + NADPH → 1-Butanol + NADP+  (cytosol)
   Genes: k141_231_11 or k141_92_14

4. 3-HYDROXYBUTYRATE-DEHYDROGENASE-RXN, EC 1.1.1.30
   (R)-3-Hydroxybutanoate + NAD+ ⇌ Acetoacetate + H+ + NADH  (cytosol)
   Genes: k141_239_23

5. BNOCA
   Butanoyl-CoA + H+ + NADPH → Butanal + CoA + NADP+  (cytosol)
   Genes: k141_92_14

6. Butyryl-coA reductase (NADH), EC 1.2.1.10, 1.2.1.57, 1.2.1.87
   Butanoyl-CoA + H+ + NADH → Butanal + CoA + NAD+  (cytosol)
   Genes: k141_92_14

7. R R  butanediol dehydrogenase, EC 1.1.1.4
   R R 2 3 Butanediol + NAD+ ⇌ R Acetoin + H+ + NADH  (cytosol)
   Genes: k141_102_82 or k141_127_32 or k141_138_54 or k141_256_47

8. Acetoin dehydrogenase, EC 1.1.1.303
   R Acetoin + NAD+ → Diacetyl + H+ + NADH  (cytosol)
   Genes: k141_210_78 or k141_239_23

9. ACTD_1
   Diacetyl + NADH + H+ → R Acetoin + NAD+  (cytosol)
   Genes: k141_199_52

10. Acetoin dehydrogenase
   R Acetoin + NADP+ → Diacetyl + H+ + NADPH  (cytosol)
   Genes: k141_210_78 or k141_239_23

11. SAOR
   Diacetyl + NADH + H+ → S-acetoin + NAD+  (cytosol)
   Genes: k141_199_52

12. AAAN
   Acetaldehyde + Acetyl-CoA + H+ + NADH ⇌ S-acetoin + CoA + NAD+  (cytosol)
   Genes: k141_4_69

13. HCO3 equilibration reaction, EC 4.2.1.1
   CO2 + H2O ⇌ H+ + Bicarbonate  (cytosol)
   Genes: k141_208_11 or k141_90_11 (can also be spontaneous)

14. HMGL_2
   Hydroxymethylglutaryl CoA → Acetoacetate + Acetyl-CoA  (cytosol)
   Genes: k141_101_78 or k141_115_5 or k141_259_75 or k141_81_91

15. Phosphate butyryltransferase, EC 2.3.1.19
   Butanoyl-CoA + Phosphate ⇌ Butanoyl phosphate + CoA  (cytosol)
   Genes: k141_101_110

16. VACOAI_2
   4 H+ + Vinylacetyl-CoA ⇌ Crotonyl-CoA  (cytosol)